AGORA2 Escherichia coli H252: CoA synthesis
Organism: Escherichia coli H252
13 reactions and 11 genes.

- ATP + pantetheine <-> ADP + H+ + Pantetheine 4-phosphate in the cytosol. ATP:Pantothenate 4-Phosphotransferase (EC 2.7.1.33), encoded by 656388.3.5012_7.peg.
- ATP + H+ + Pantetheine 4-phosphate -> Dephospho-CoA + Diphosphate in the cytosol. Phosphopantetheine Adenylyltransferase (Ec 2.7.7.3), encoded by 656388.3.3921_15.peg.
- ATP + Dephospho-CoA -> ADP + CoA + H+ in the cytosol. Dephospho Coenzyme A Kinase (EC 2.7.1.24), encoded by 656388.3.2873_12.peg.
- 2-Dehydropantoate <-> 3-methyl-2-oxobutanoate + formaldehyde in the cytosol. 2 dehydropantoate formaldehyde lyase 3 methyl 2 oxobutanoate forming, encoded by ERKG_RS01300.
- 3-methyl-2-oxobutanoate + H2O + 5,10-Methylenetetrahydrofolate -> 2-Dehydropantoate + 5,6,7,8-Tetrahydrofolate in the cytosol. 3-methyl-2-oxobutanoate hydroxymethyltransferase (EC 2.1.2.11), encoded by 656388.3.2838.peg.
- 2-Dehydropantoate + H+ + NADPH -> NADP+ + (R)-Pantoate in the cytosol. 2-dehydropantoate 2-reductase (EC 1.1.1.169), encoded by 656388.3.768.peg.
- beta-alanine + ATP + (R)-Pantoate -> AMP + H+ + (R)-Pantothenate + Diphosphate in the cytosol. pantothenate synthase (EC 6.3.2.1), encoded by 656388.3.2839.peg.
- ATP + (R)-Pantothenate -> D-4-Phosphopantothenate + ADP + H+ in the cytosol. Pantothenate Kinase (EC 2.7.1.33), encoded by 656388.3.5012_7.peg.
- D-4-Phosphopantothenate + ATP + L-cysteine -> N-((R)-4-Phosphopantothenoyl)-L-cysteine + AMP + H+ + Diphosphate in the cytosol. Phosphopantothenate-Cysteine Ligase (EC 6.3.2.-, 6.3.2.5), encoded by ERKG_RS06205.
- N-((R)-4-Phosphopantothenoyl)-L-cysteine + H+ -> CO2 + Pantetheine 4-phosphate in the cytosol. Phosphopantothenoylcysteine Decarboxylase (EC 4.1.1.36), encoded by 656388.3.3926.peg.
- D-4-Phosphopantothenate + CTP + L-cysteine -> N-((R)-4-Phosphopantothenoyl)-L-cysteine + CMP + H+ + Diphosphate in the cytosol. (R)-4-Phosphopantothenate:L-Cysteine Ligase Ec:6.3.2.5, encoded by 656388.3.3926.peg.
- apoprotein + CoA -> acyl carrier protein + H+ + adenosine 3,5-bismonophosphate(4-) in the cytosol. acyl-carrier protein synthase (EC 2.7.8.7), encoded by ERKG_RS02760.
- acyl carrier protein + H2O -> apoprotein + H+ + Pantetheine 4-phosphate in the cytosol. [acyl-carrier-protein] phosphodiesterase (EC 3.1.4.14), encoded by ERKG_RS20695.

Genes: ERKG_RS01300, ERKG_RS02760, ERKG_RS20695, 656388.3.2873_12.peg, 656388.3.768.peg, 656388.3.2838.peg, 656388.3.2839.peg, 656388.3.5012_7.peg, 656388.3.3926.peg, ERKG_RS06205, 656388.3.3921_15.peg